Transport, periplasmatic in Escherichia coli KTE222 (part 5 of 6)
Subsystem of AGORA2 Escherichia coli KTE222, a genome-scale metabolic model of Escherichia coli KTE222, version 2.01. It holds 1163 reactions.

- Menaquinone 8 [cytosol] <-> Menaquinone 8 [periplasm]. Menaquinone Secretion/ Uptake (Menaquinone 8), periplasmatic, no gene assigned.
- Menaquinone 8 [extracellular space] <-> Menaquinone 8 [periplasm]. Menaquinone 8 diffusion extracellular to periplasm, no gene assigned.
- Mn2+ [extracellular space] <-> Mn2+ [periplasm]. Mn2+ diffusion extracellular to periplasm, no gene assigned.
- proton [periplasm] + Mn2+ [periplasm] -> proton [cytosol] + Mn2+ [cytosol]. manganese transport in via proton symport, periplasmatic, no gene assigned.
- D-Mannitol [extracellular space] <-> D-Mannitol [periplasm]. D-Mannitol diffusion extracellular to periplasm, no gene assigned.
- D-Mannitol [periplasm] + Phosphoenolpyruvate [cytosol] -> D-Mannitol 1-phosphate [cytosol] + Pyruvate [cytosol]. mannitol transport via PEP:Pyr PTS, periplasmatic, no gene assigned.
- 3-(n-Morpholino)Propanesulfonic Acid [extracellular space] <-> 3-(n-Morpholino)Propanesulfonic Acid [periplasm]. 3-(n-Morpholino)Propanesulfonic Acid diffusion extracellular to periplasm, no gene assigned.
- ATP [cytosol] + Water [cytosol] + 3-(n-Morpholino)Propanesulfonic Acid [periplasm] -> ADP [cytosol] + proton [cytosol] + 3-(n-Morpholino)Propanesulfonic Acid [cytosol] + hydrogenphosphate [cytosol]. MOPS transport via ABC system, periplasmatic, no gene assigned.
- Menaquinone 7 [cytosol] -> Menaquinone 7 [periplasm]. Menaquinone 7 secretion, periplasmatic, no gene assigned.
- Menaquinone 7 [extracellular space] <-> Menaquinone 7 [periplasm]. Menaquinone 7 diffusion extracellular to periplasm, no gene assigned.
- Morphine 3-Glucuronide [extracellular space] <-> Morphine 3-Glucuronide [periplasm]. Morphine 3-Glucuronide diffusion extracellular to periplasm, no gene assigned.
- proton [periplasm] + Morphine 3-Glucuronide [periplasm] -> proton [cytosol] + Morphine 3-Glucuronide [cytosol]. Glucuronate transport in via proton symport Morphine 3-Glucuronide, periplasmatic, no gene assigned.
- Morphine 6-Glucuronide [extracellular space] <-> Morphine 6-Glucuronide [periplasm]. Morphine 6-Glucuronide diffusion extracellular to periplasm, no gene assigned.
- proton [periplasm] + Morphine 6-Glucuronide [periplasm] -> proton [cytosol] + Morphine 6-Glucuronide [cytosol]. Glucuronate transport in via proton symport Morphine 6-Glucuronide, periplasmatic, no gene assigned.
- Morphine [cytosol] -> Morphine [periplasm]. beta-glucuronidase reaction product export Morphine, periplasmatic, no gene assigned.
- Morphine [extracellular space] <-> Morphine [periplasm]. Morphine diffusion extracellular to periplasm, no gene assigned.
- methanesulfonate [extracellular space] <-> methanesulfonate [periplasm]. methanesulfonate diffusion extracellular to periplasm, no gene assigned.
- ATP [cytosol] + Water [cytosol] + methanesulfonate [periplasm] -> ADP [cytosol] + proton [cytosol] + methanesulfonate [cytosol] + hydrogenphosphate [cytosol]. methanesulfonate transport via ABC system (periplasm), periplasmatic, no gene assigned.
- 5-Methyltetrahydrofolate [cytosol] -> 5-Methyltetrahydrofolate [periplasm]. Transport of Thf, Extracellular , periplasmatic, no gene assigned.
- Metronidazole Beta-D-Glucuronide [extracellular space] <-> Metronidazole Beta-D-Glucuronide [periplasm]. Metronidazole Beta-D-Glucuronide diffusion extracellular to periplasm, no gene assigned.
- proton [periplasm] + Metronidazole Beta-D-Glucuronide [periplasm] -> proton [cytosol] + Metronidazole Beta-D-Glucuronide [cytosol]. Glucuronate transport in via proton symport Metronidazole Beta-D-Glucuronide, periplasmatic, no gene assigned.
- Metronidazole [cytosol] -> Metronidazole [periplasm]. beta-glucuronidase reaction product export Metronidazole, periplasmatic, no gene assigned.
- Metronidazole [extracellular space] <-> Metronidazole [periplasm]. Metronidazole diffusion extracellular to periplasm, no gene assigned.
- Sodium [extracellular space] <-> Sodium [periplasm]. Sodium diffusion extracellular to periplasm, no gene assigned.
- proton [cytosol] + Nicotinate [cytosol] <-> proton [periplasm] + Nicotinate [periplasm]. Nicotinic acid transport by proton symport reversible, periplasmatic, no gene assigned.
- Nicotinate [extracellular space] <-> Nicotinate [periplasm]. Nicotinate diffusion extracellular to periplasm, no gene assigned.
- proton [periplasm] + Sodium [cytosol] <-> proton [cytosol] + Sodium [periplasm]. Sodium Proton Antiporter (H:Na Is 1:1), periplasmatic, no gene assigned.
- proton [cytosol] + Nicotinamide [cytosol] <-> proton [periplasm] + Nicotinamide [periplasm]. Nicotinamide transport by proton symport reversible, periplasmatic, no gene assigned.
- Nicotinamide [extracellular space] <-> Nicotinamide [periplasm]. Nicotinamide diffusion extracellular to periplasm, no gene assigned.
- Nitrosochloramphenicol [extracellular space] <-> Nitrosochloramphenicol [periplasm]. Nitrosochloramphenicol diffusion extracellular to periplasm, no gene assigned.
- Ammonium [periplasm] <-> Ammonium [cytosol]. Transport of Ammonium ion, periplasmatic, no gene assigned.
- Ammonium [extracellular space] <-> Ammonium [periplasm]. Ammonium diffusion extracellular to periplasm, no gene assigned.
- NMN [extracellular space] <-> NMN [periplasm]. NMN diffusion extracellular to periplasm, no gene assigned.
- NMN [periplasm] -> NMN [cytosol]. NMN permease, periplasmatic, no gene assigned.
- Nitrite [extracellular space] <-> Nitrite [periplasm]. Nitrite diffusion extracellular to periplasm, no gene assigned.
- proton [periplasm] + Nitrite [periplasm] -> proton [cytosol] + Nitrite [cytosol]. nitrite transport in via proton symport, irreversible, periplasmatic, no gene assigned.
- Nitrite [cytosol] + Nitrate [periplasm] -> Nitrite [periplasm] + Nitrate [cytosol]. nitrate transport in via nitrite antiport, periplasmatic, no gene assigned.
- Nitrate [extracellular space] <-> Nitrate [periplasm]. Nitrate diffusion extracellular to periplasm, no gene assigned.
- ATP [cytosol] + Water [cytosol] + Nitrate [periplasm] -> ADP [cytosol] + proton [cytosol] + Nitrate [cytosol] + hydrogenphosphate [cytosol]. nitrate transport via ABC system, periplasmatic (EC 3.6.3.26), no gene assigned.
- proton [periplasm] + Nitrate [periplasm] -> proton [cytosol] + Nitrate [cytosol]. nitrate transport in via proton symport, periplasmatic, no gene assigned.
- Nisoldipine (M5) Glucuronide [extracellular space] <-> Nisoldipine (M5) Glucuronide [periplasm]. Nisoldipine (M5) Glucuronide diffusion extracellular to periplasm, no gene assigned.
- proton [periplasm] + Nisoldipine (M5) Glucuronide [periplasm] -> proton [cytosol] + Nisoldipine (M5) Glucuronide [cytosol]. Glucuronate transport in via proton symport Nisoldipine (M5) Glucuronide, periplasmatic, no gene assigned.
- Nisoldipine (M5) [cytosol] -> Nisoldipine (M5) [periplasm]. beta-glucuronidase reaction product export Nisoldipine (M5), periplasmatic, no gene assigned.
- Nisoldipine (M5) [extracellular space] <-> Nisoldipine (M5) [periplasm]. Nisoldipine (M5) diffusion extracellular to periplasm, no gene assigned.
- Norverapamil Glucuronide [extracellular space] <-> Norverapamil Glucuronide [periplasm]. Norverapamil Glucuronide diffusion extracellular to periplasm, no gene assigned.
- proton [periplasm] + Norverapamil Glucuronide [periplasm] -> proton [cytosol] + Norverapamil Glucuronide [cytosol]. Glucuronate transport in via proton symport Norverapamil Glucuronide, periplasmatic, no gene assigned.
- Norverapamil [extracellular space] <-> Norverapamil [periplasm]. Norverapamil diffusion extracellular to periplasm, no gene assigned.
- Nitrazepam, Benzalin, Neozepam [extracellular space] <-> Nitrazepam, Benzalin, Neozepam [periplasm]. Nitrazepam, Benzalin, Neozepam diffusion extracellular to periplasm, no gene assigned.
- N-Hydroxylated Phenacetin Glucuronide [extracellular space] <-> N-Hydroxylated Phenacetin Glucuronide [periplasm]. N-Hydroxylated Phenacetin Glucuronide diffusion extracellular to periplasm, no gene assigned.
- N-Hydroxylated Phenacetin Glucuronide [periplasm] + proton [periplasm] -> N-Hydroxylated Phenacetin Glucuronide [cytosol] + proton [cytosol]. Glucuronate transport in via proton symport N-Hydroxylated Phenacetin Glucuronide, periplasmatic, no gene assigned.
- N-Hydroxylated Phenacetin [cytosol] -> N-Hydroxylated Phenacetin [periplasm]. beta-glucuronidase reaction product export N-Hydroxylated Phenacetin, periplasmatic, no gene assigned.
- N-Hydroxylated Phenacetin [extracellular space] <-> N-Hydroxylated Phenacetin [periplasm]. N-Hydroxylated Phenacetin diffusion extracellular to periplasm, no gene assigned.
- O2 [periplasm] -> O2 [cytosol]. O2 transport in via diffusion, periplasmatic, no gene assigned.
- O2 [extracellular space] <-> O2 [periplasm]. O2 diffusion extracellular to periplasm, no gene assigned.
- octadecanoate (n-C18:0) [extracellular space] <-> octadecanoate (n-C18:0) [periplasm]. octadecanoate (n-C18:0) diffusion extracellular to periplasm, no gene assigned.
- proton [periplasm] + octadecanoate (n-C18:0) [periplasm] -> proton [cytosol] + octadecanoate (n-C18:0) [cytosol]. Octadecanoate transport via proton symport, periplasmatic, no gene assigned.
- O-Desmethylepigalantamine Glucuronide [extracellular space] <-> O-Desmethylepigalantamine Glucuronide [periplasm]. O-Desmethylepigalantamine Glucuronide diffusion extracellular to periplasm, no gene assigned.
- proton [periplasm] + O-Desmethylepigalantamine Glucuronide [periplasm] -> proton [cytosol] + O-Desmethylepigalantamine Glucuronide [cytosol]. Glucuronate transport in via proton symport O-Desmethylepigalantamine Glucuronide, periplasmatic, no gene assigned.
- O-Desmethylepigalantamine [cytosol] -> O-Desmethylepigalantamine [periplasm]. beta-glucuronidase reaction product export O-Desmethylepigalantamine, periplasmatic, no gene assigned.
- O-Desmethylepigalantamine [extracellular space] <-> O-Desmethylepigalantamine [periplasm]. O-Desmethylepigalantamine diffusion extracellular to periplasm, no gene assigned.
- O-Desmethylgalantamine Glucuronide [extracellular space] <-> O-Desmethylgalantamine Glucuronide [periplasm]. O-Desmethylgalantamine Glucuronide diffusion extracellular to periplasm, no gene assigned.
- proton [periplasm] + O-Desmethylgalantamine Glucuronide [periplasm] -> proton [cytosol] + O-Desmethylgalantamine Glucuronide [cytosol]. Glucuronate transport in via proton symport O-Desmethylgalantamine Glucuronide, periplasmatic, no gene assigned.
- O-Desmethylgalantamine [cytosol] -> O-Desmethylgalantamine [periplasm]. beta-glucuronidase reaction product export O-Desmethylgalantamine, periplasmatic, no gene assigned.
- O-Desmethylgalantamine [extracellular space] <-> O-Desmethylgalantamine [periplasm]. O-Desmethylgalantamine diffusion extracellular to periplasm, no gene assigned.
- Etravarine Monohydroxylated Glucuronide (M7) [extracellular space] <-> Etravarine Monohydroxylated Glucuronide (M7) [periplasm]. Etravarine Monohydroxylated Glucuronide (M7) diffusion extracellular to periplasm, no gene assigned.
- proton [periplasm] + Etravarine Monohydroxylated Glucuronide (M7) [periplasm] -> proton [cytosol] + Etravarine Monohydroxylated Glucuronide (M7) [cytosol]. Glucuronate transport in via proton symport Etravarine Monohydroxylated Glucuronide (M7), periplasmatic, no gene assigned.
- Etravarine Monohydroxylated (M1, M2, M3) [cytosol] -> Etravarine Monohydroxylated (M1, M2, M3) [periplasm]. beta-glucuronidase reaction product export Etravarine Monohydroxylated (M1  M2  M3), periplasmatic, no gene assigned.
- Etravarine Monohydroxylated (M1, M2, M3) [extracellular space] <-> Etravarine Monohydroxylated (M1, M2, M3) [periplasm]. Etravarine Monohydroxylated (M1, M2, M3) diffusion extracellular to periplasm, no gene assigned.
- Phenobarbital O-Glucuronide [extracellular space] <-> Phenobarbital O-Glucuronide [periplasm]. Phenobarbital O-Glucuronide diffusion extracellular to periplasm, no gene assigned.
- proton [periplasm] + Phenobarbital O-Glucuronide [periplasm] -> proton [cytosol] + Phenobarbital O-Glucuronide [cytosol]. Glucuronate transport in via proton symport Phenobarbital O-Glucuronide, periplasmatic, no gene assigned.
- P-Hydroxyphenobarbital [cytosol] -> P-Hydroxyphenobarbital [periplasm]. beta-glucuronidase reaction product export P-Hydroxyphenobarbital, periplasmatic, no gene assigned.
- P-Hydroxyphenobarbital [extracellular space] <-> P-Hydroxyphenobarbital [periplasm]. P-Hydroxyphenobarbital diffusion extracellular to periplasm, no gene assigned.
- oxalate(2-) [cytosol] -> oxalate(2-) [periplasm]. Oxalate secretion by diffusion, periplasmatic, no gene assigned.
- oxalate(2-) [extracellular space] <-> oxalate(2-) [periplasm]. oxalate(2-) diffusion extracellular to periplasm, no gene assigned.
- phenylacetate [extracellular space] <-> phenylacetate [periplasm]. phenylacetate diffusion extracellular to periplasm, no gene assigned.
- proton [periplasm] + phenylacetate [periplasm] <-> proton [cytosol] + phenylacetate [cytosol]. phenylacetate transport in via proton symporter, periplasmatic, no gene assigned.
- Lead [extracellular space] <-> Lead [periplasm]. Lead diffusion extracellular to periplasm, no gene assigned.
- ATP [cytosol] + Water [cytosol] + Lead [cytosol] -> ADP [cytosol] + proton [cytosol] + Lead [periplasm] + hydrogenphosphate [cytosol]. Lead (Pb+2) ABC transporter, periplasmatic, no gene assigned.
- p-Cresol [extracellular space] <-> p-Cresol [periplasm]. p-Cresol diffusion extracellular to periplasm, no gene assigned.
- proton [periplasm] + p-Cresol [periplasm] <-> proton [cytosol] + p-Cresol [cytosol]. p-cresol transport via proton symport, periplasmatic, no gene assigned.
- Protoheme [extracellular space] <-> Protoheme [periplasm]. Protoheme diffusion extracellular to periplasm, no gene assigned.
- ATP [cytosol] + Water [cytosol] + Protoheme [periplasm] -> ADP [cytosol] + proton [cytosol] + Protoheme [cytosol] + hydrogenphosphate [cytosol]. Heme transport via ABC system, periplasmatic, no gene assigned.
- L-phenylalanine [extracellular space] <-> L-phenylalanine [periplasm]. L-phenylalanine diffusion extracellular to periplasm, no gene assigned.
- proton [periplasm] + L-phenylalanine [periplasm] -> proton [cytosol] + L-phenylalanine [cytosol]. L-phenylalanine transport via proton symport, periplasmatic, no gene assigned.
- L-phenylalanine [periplasm] <-> L-phenylalanine [cytosol]. Transport of L-Phenylalanine  via Diffusion, periplasmatic, no gene assigned.
- 3-(3-Hydroxyphenyl)Propionate Glucuronide [extracellular space] <-> 3-(3-Hydroxyphenyl)Propionate Glucuronide [periplasm]. 3-(3-Hydroxyphenyl)Propionate Glucuronide diffusion extracellular to periplasm, no gene assigned.
- proton [periplasm] + 3-(3-Hydroxyphenyl)Propionate Glucuronide [periplasm] -> proton [cytosol] + 3-(3-Hydroxyphenyl)Propionate Glucuronide [cytosol]. Glucuronate transport in via proton symport 3-(3-Hydroxyphenyl)Propionate Glucuronide, periplasmatic, no gene assigned.
- p-hydroxyphenylpropionic acid [cytosol] -> p-hydroxyphenylpropionic acid [periplasm]. beta-glucuronidase reaction product export 3-(3-hydroxyphenyl)propionate, periplasmatic, no gene assigned.
- p-hydroxyphenylpropionic acid [extracellular space] <-> p-hydroxyphenylpropionic acid [periplasm]. p-hydroxyphenylpropionic acid diffusion extracellular to periplasm, no gene assigned.
- Phenacetin Glucuronide [extracellular space] <-> Phenacetin Glucuronide [periplasm]. Phenacetin Glucuronide diffusion extracellular to periplasm, no gene assigned.
- proton [periplasm] + Phenacetin Glucuronide [periplasm] -> proton [cytosol] + Phenacetin Glucuronide [cytosol]. Glucuronate transport in via proton symport Phenacetin Glucuronide, periplasmatic, no gene assigned.
- Pimelate [extracellular space] <-> Pimelate [periplasm]. Pimelate diffusion extracellular to periplasm, no gene assigned.
- Pimelate [periplasm] <-> Pimelate [cytosol]. pimelate transport via diffusion, reversible, periplasmatic, no gene assigned.
- ATP [cytosol] + Water [cytosol] + hydrogenphosphate [periplasm] -> ADP [cytosol] + proton [cytosol] + 2 hydrogenphosphate [cytosol]. phosphate transport via ABC system, periplasmatic, no gene assigned.
- proton [periplasm] + hydrogenphosphate [periplasm] -> proton [cytosol] + hydrogenphosphate [cytosol]. PIt6b irreversible, periplasmatic, no gene assigned.
- 3 Sodium [periplasm] + hydrogenphosphate [periplasm] -> 3 Sodium [cytosol] + hydrogenphosphate [cytosol]. PIt7ir, periplasmatic, no gene assigned.
- hydrogenphosphate [extracellular space] <-> hydrogenphosphate [periplasm]. hydrogenphosphate diffusion extracellular to periplasm, no gene assigned.
- (R)-Pantothenate [extracellular space] <-> (R)-Pantothenate [periplasm]. (R)-Pantothenate diffusion extracellular to periplasm, no gene assigned.
- Sodium [periplasm] + (R)-Pantothenate [periplasm] -> Sodium [cytosol] + (R)-Pantothenate [cytosol]. Pantothenate sodium symporter, periplasmatic, no gene assigned.
- proton [cytosol] + Propionate [cytosol] <-> proton [periplasm] + Propionate [periplasm]. Propionate transport via proton symport reversible, periplasmatic, no gene assigned.
- Propionate [extracellular space] <-> Propionate [periplasm]. propionate diffusion extracellular to periplasm, no gene assigned.
- Diphosphate [cytosol] -> Diphosphate [periplasm]. Diphosphate exporter, periplasmatic, no gene assigned.
- Diphosphate [extracellular space] <-> Diphosphate [periplasm]. Diphosphate diffusion extracellular to periplasm, no gene assigned.
- Phenylpropanoate [extracellular space] <-> Phenylpropanoate [periplasm]. Phenylpropanoate diffusion extracellular to periplasm, no gene assigned.
- proton [periplasm] + Phenylpropanoate [periplasm] <-> proton [cytosol] + Phenylpropanoate [cytosol]. 3-phenylpropionate transport via proton symport, reversible, periplasmatic, no gene assigned.
- Probenecid Acyl Beta-D-Glucuronide [extracellular space] <-> Probenecid Acyl Beta-D-Glucuronide [periplasm]. Probenecid Acyl Beta-D-Glucuronide diffusion extracellular to periplasm, no gene assigned.
- proton [periplasm] + Probenecid Acyl Beta-D-Glucuronide [periplasm] -> proton [cytosol] + Probenecid Acyl Beta-D-Glucuronide [cytosol]. Glucuronate transport in via proton symport Probenecid Acyl Beta-D-Glucuronide, periplasmatic, no gene assigned.
- Probenecid [cytosol] -> Probenecid [periplasm]. beta-glucuronidase reaction product export Probenecid, periplasmatic, no gene assigned.
- Probenecid [extracellular space] <-> Probenecid [periplasm]. Probenecid diffusion extracellular to periplasm, no gene assigned.
- Prontosil Glucuronide [extracellular space] <-> Prontosil Glucuronide [periplasm]. Prontosil Glucuronide diffusion extracellular to periplasm, no gene assigned.
- proton [periplasm] + Prontosil Glucuronide [periplasm] -> proton [cytosol] + Prontosil Glucuronide [cytosol]. Glucuronate transport in via proton symport Prontosil Glucuronide, periplasmatic, no gene assigned.
- Prontosil [cytosol] -> Prontosil [periplasm]. beta-glucuronidase reaction product export Prontosil, periplasmatic, no gene assigned.
- Prontosil [extracellular space] <-> Prontosil [periplasm]. Prontosil diffusion extracellular to periplasm, no gene assigned.
- Propranolol Glucuronide [extracellular space] <-> Propranolol Glucuronide [periplasm]. Propranolol Glucuronide diffusion extracellular to periplasm, no gene assigned.
- proton [periplasm] + Propranolol Glucuronide [periplasm] -> proton [cytosol] + Propranolol Glucuronide [cytosol]. Glucuronate transport in via proton symport Propranolol Glucuronide, periplasmatic, no gene assigned.
- Propranolol [cytosol] -> Propranolol [periplasm]. beta-glucuronidase reaction product export Propranolol, periplasmatic, no gene assigned.
- Propranolol [extracellular space] <-> Propranolol [periplasm]. Propranolol diffusion extracellular to periplasm, no gene assigned.
- L-proline [extracellular space] <-> L-proline [periplasm]. L-proline diffusion extracellular to periplasm, no gene assigned.
- L-proline [periplasm] <-> L-proline [cytosol]. Transport of Proline via Pat4, periplasmatic, no gene assigned.
- ATP [cytosol] + Water [cytosol] + L-proline [periplasm] -> ADP [cytosol] + proton [cytosol] + hydrogenphosphate [cytosol] + L-proline [cytosol]. L-proline transport via ABC system, periplasmatic, no gene assigned.
- proton [periplasm] + L-proline [periplasm] -> proton [cytosol] + L-proline [cytosol]. L proline transport in via proton symport, periplasmatic, no gene assigned.
- Sodium [periplasm] + L-proline [periplasm] -> Sodium [cytosol] + L-proline [cytosol]. Na+/Proline-L Symporter, periplasmatic, no gene assigned.
- Paroxetine Mii Glucuronide [extracellular space] <-> Paroxetine Mii Glucuronide [periplasm]. Paroxetine Mii Glucuronide diffusion extracellular to periplasm, no gene assigned.
- proton [periplasm] + Paroxetine Mii Glucuronide [periplasm] -> proton [cytosol] + Paroxetine Mii Glucuronide [cytosol]. Glucuronate transport in via proton symport Paroxetine Mii Glucuronide, periplasmatic, no gene assigned.
- Paroxetine Mii [cytosol] -> Paroxetine Mii [periplasm]. beta-glucuronidase reaction product export Paroxetine Mii, periplasmatic, no gene assigned.
- Paroxetine Mii [extracellular space] <-> Paroxetine Mii [periplasm]. Paroxetine Mii diffusion extracellular to periplasm, no gene assigned.
- Paroxetine Mi Glucuronide [extracellular space] <-> Paroxetine Mi Glucuronide [periplasm]. Paroxetine Mi Glucuronide diffusion extracellular to periplasm, no gene assigned.
- proton [periplasm] + Paroxetine Mi Glucuronide [periplasm] -> proton [cytosol] + Paroxetine Mi Glucuronide [cytosol]. Glucuronate transport in via proton symport Paroxetine Mi Glucuronide, periplasmatic, no gene assigned.
- Paroxetine Mi [cytosol] -> Paroxetine Mi [periplasm]. beta-glucuronidase reaction product export Paroxetine Mi, periplasmatic, no gene assigned.
- Paroxetine Mi [extracellular space] <-> Paroxetine Mi [periplasm]. Paroxetine Mi diffusion extracellular to periplasm, no gene assigned.
- pitavastatin-glucuronide [extracellular space] <-> pitavastatin-glucuronide [periplasm]. pitavastatin-glucuronide diffusion extracellular to periplasm, no gene assigned.
- proton [periplasm] + pitavastatin-glucuronide [periplasm] -> proton [cytosol] + pitavastatin-glucuronide [cytosol]. Glucuronate transport in via proton symport pitavastatin-glucuronide, periplasmatic, no gene assigned.
- pitavastatin [cytosol] -> pitavastatin [periplasm]. beta-glucuronidase reaction product export pitavastatin, periplasmatic, no gene assigned.
- pitavastatin [extracellular space] <-> pitavastatin [periplasm]. pitavastatin diffusion extracellular to periplasm, no gene assigned.
- pravastatin glucuronide [extracellular space] <-> pravastatin glucuronide [periplasm]. pravastatin glucuronide diffusion extracellular to periplasm, no gene assigned.
- proton [periplasm] + pravastatin glucuronide [periplasm] -> proton [cytosol] + pravastatin glucuronide [cytosol]. Glucuronate transport in via proton symport pravastatin glucuronide, periplasmatic, no gene assigned.
- pravastatin [cytosol] -> pravastatin [periplasm]. beta-glucuronidase reaction product export pravastatin, periplasmatic, no gene assigned.
- pravastatin [extracellular space] <-> pravastatin [periplasm]. pravastatin diffusion extracellular to periplasm, no gene assigned.
- Pyridoxamine [extracellular space] <-> Pyridoxamine [periplasm]. Pyridoxamine diffusion extracellular to periplasm, no gene assigned.
- ATP [cytosol] + Water [cytosol] + Pyridoxamine [periplasm] -> ADP [cytosol] + proton [cytosol] + hydrogenphosphate [cytosol] + Pyridoxamine [cytosol]. Pyridoxamine transport via ECF transporter, periplasmatic, no gene assigned.
- Pyridoxine [extracellular space] <-> Pyridoxine [periplasm]. Pyridoxine diffusion extracellular to periplasm, no gene assigned.
- ATP [cytosol] + Water [cytosol] + Pyridoxine [periplasm] -> ADP [cytosol] + proton [cytosol] + hydrogenphosphate [cytosol] + Pyridoxine [cytosol]. Pyridoxine transport via ECF transporter, periplasmatic, no gene assigned.
- Pyridoxal [extracellular space] <-> Pyridoxal [periplasm]. Pyridoxal diffusion extracellular to periplasm, no gene assigned.
- ATP [cytosol] + Water [cytosol] + Pyridoxal [periplasm] -> ADP [cytosol] + proton [cytosol] + hydrogenphosphate [cytosol] + Pyridoxal [cytosol]. Pyridoxal transport via ECF transporter, periplasmatic, no gene assigned.
- Lactam N-Glucuronide Of R406 [extracellular space] <-> Lactam N-Glucuronide Of R406 [periplasm]. Lactam N-Glucuronide Of R406 diffusion extracellular to periplasm, no gene assigned.
- proton [periplasm] + Lactam N-Glucuronide Of R406 [periplasm] -> proton [cytosol] + Lactam N-Glucuronide Of R406 [cytosol]. Glucuronate transport in via proton symport Lactam N-Glucuronide Of R406, periplasmatic, no gene assigned.
- R406 [cytosol] -> R406 [periplasm]. beta-glucuronidase reaction product export R406, periplasmatic, no gene assigned.
- R406 [extracellular space] <-> R406 [periplasm]. R406 diffusion extracellular to periplasm, no gene assigned.
- Glucuronide R529 [extracellular space] <-> Glucuronide R529 [periplasm]. Glucuronide R529 diffusion extracellular to periplasm, no gene assigned.
- proton [periplasm] + Glucuronide R529 [periplasm] -> proton [cytosol] + Glucuronide R529 [cytosol]. Glucuronate transport in via proton symport Glucuronide R529, periplasmatic, no gene assigned.
- R529 [cytosol] -> R529 [periplasm]. beta-glucuronidase reaction product export R529, periplasmatic, no gene assigned.
- R529 [extracellular space] <-> R529 [periplasm]. R529 diffusion extracellular to periplasm, no gene assigned.
- R788 (Fostamatinib) [extracellular space] <-> R788 (Fostamatinib) [periplasm]. R788 (Fostamatinib) diffusion extracellular to periplasm, no gene assigned.
- regorafenib-N-ß-glucuronide [extracellular space] <-> regorafenib-N-ß-glucuronide [periplasm]. regorafenib-N-?î?Ö-glucuronide diffusion extracellular to periplasm, no gene assigned.
- proton [periplasm] + regorafenib-N-ß-glucuronide [periplasm] -> proton [cytosol] + regorafenib-N-ß-glucuronide [cytosol]. Glucuronate transport in via proton symport regorafenib-glucuronide, periplasmatic, no gene assigned.
- Regorafenib [cytosol] -> Regorafenib [periplasm]. beta-glucuronidase reaction product export regorafenib, periplasmatic, no gene assigned.
- Regorafenib [extracellular space] <-> Regorafenib [periplasm]. Regorafenib diffusion extracellular to periplasm, no gene assigned.
- Repaglinide Acyl-Beta-D-Glucuronide [extracellular space] <-> Repaglinide Acyl-Beta-D-Glucuronide [periplasm]. Repaglinide Acyl-Beta-D-Glucuronide diffusion extracellular to periplasm, no gene assigned.
- proton [periplasm] + Repaglinide Acyl-Beta-D-Glucuronide [periplasm] -> proton [cytosol] + Repaglinide Acyl-Beta-D-Glucuronide [cytosol]. Glucuronate transport in via proton symport Repaglinide Acyl-Beta-D-Glucuronide, periplasmatic, no gene assigned.
- Repaglinide [cytosol] -> Repaglinide [periplasm]. beta-glucuronidase reaction product export Repaglinide, periplasmatic, no gene assigned.
- Repaglinide [extracellular space] <-> Repaglinide [periplasm]. Repaglinide diffusion extracellular to periplasm, no gene assigned.
- Riboflavin [extracellular space] <-> Riboflavin [periplasm]. Riboflavin diffusion extracellular to periplasm, no gene assigned.
- proton [periplasm] + Riboflavin [periplasm] <-> proton [cytosol] + Riboflavin [cytosol]. riboflavin transport in via proton symport reversible, periplasmatic, no gene assigned.
- D-ribose [extracellular space] <-> D-ribose [periplasm]. D-ribose diffusion extracellular to periplasm, no gene assigned.
- ATP [cytosol] + Water [cytosol] + D-ribose [periplasm] -> ADP [cytosol] + proton [cytosol] + hydrogenphosphate [cytosol] + D-ribose [cytosol]. D-ribose transport via ABC system, periplasmatic (EC 3.6.3.17), no gene assigned.
- ATP [cytosol] + Water [cytosol] + D-ribose [cytosol] -> ADP [cytosol] + proton [cytosol] + hydrogenphosphate [cytosol] + D-ribose [periplasm]. D-ribose transport out via ABC system, periplasmatic, no gene assigned.
- L-Rhamnose [extracellular space] <-> L-Rhamnose [periplasm]. L-Rhamnose diffusion extracellular to periplasm, no gene assigned.
- proton [periplasm] + L-Rhamnose [periplasm] <-> proton [cytosol] + L-Rhamnose [cytosol]. L-rhamnose transport via proton symport, periplasmatic, no gene assigned.
- SKF 104557 Carbamyl Glucuronide [extracellular space] <-> SKF 104557 Carbamyl Glucuronide [periplasm]. SKF 104557 Carbamyl Glucuronide diffusion extracellular to periplasm, no gene assigned.
- proton [periplasm] + SKF 104557 Carbamyl Glucuronide [periplasm] -> proton [cytosol] + SKF 104557 Carbamyl Glucuronide [cytosol]. Glucuronate transport in via proton symport SKF 104557 Carbamyl Glucuronide, periplasmatic, no gene assigned.
- SKF 104557 (N-Despropyl Ropinirole) [cytosol] -> SKF 104557 (N-Despropyl Ropinirole) [periplasm]. beta-glucuronidase reaction product export SKF 104557  (N-Despropyl Ropinirole), periplasmatic, no gene assigned.
- SKF 104557 (N-Despropyl Ropinirole) [extracellular space] <-> SKF 104557 (N-Despropyl Ropinirole) [periplasm]. SKF 104557  (N-Despropyl Ropinirole) diffusion extracellular to periplasm, no gene assigned.
- SKF 96990 Glucuronide [extracellular space] <-> SKF 96990 Glucuronide [periplasm]. SKF 96990 Glucuronide diffusion extracellular to periplasm, no gene assigned.
- proton [periplasm] + SKF 96990 Glucuronide [periplasm] -> proton [cytosol] + SKF 96990 Glucuronide [cytosol]. Glucuronate transport in via proton symport SKF 96990 Glucuronide, periplasmatic, no gene assigned.
- SKF 96990 [cytosol] -> SKF 96990 [periplasm]. beta-glucuronidase reaction product export SKF 96990, periplasmatic, no gene assigned.
- SKF 96990 [extracellular space] <-> SKF 96990 [periplasm]. SKF 96990 diffusion extracellular to periplasm, no gene assigned.
- SKF 89124 Glucuronide [extracellular space] <-> SKF 89124 Glucuronide [periplasm]. SKF 89124 Glucuronide diffusion extracellular to periplasm, no gene assigned.
- proton [periplasm] + SKF 89124 Glucuronide [periplasm] -> proton [cytosol] + SKF 89124 Glucuronide [cytosol]. Glucuronate transport in via proton symport SKF 89124 Glucuronide, periplasmatic, no gene assigned.
- Hydroxy Ropinirole [cytosol] -> Hydroxy Ropinirole [periplasm]. beta-glucuronidase reaction product export Hydroxy Ropinirole, periplasmatic, no gene assigned.
- Hydroxy Ropinirole [extracellular space] <-> Hydroxy Ropinirole [periplasm]. Hydroxy Ropinirole diffusion extracellular to periplasm, no gene assigned.
- rosuvastatin-glucuronide [extracellular space] <-> rosuvastatin-glucuronide [periplasm]. rosuvastatin-glucuronide diffusion extracellular to periplasm, no gene assigned.
- proton [periplasm] + rosuvastatin-glucuronide [periplasm] -> proton [cytosol] + rosuvastatin-glucuronide [cytosol]. Glucuronate transport in via proton symport rosuvastatin-glucuronide, periplasmatic, no gene assigned.
- rosuvastatin [cytosol] -> rosuvastatin [periplasm]. beta-glucuronidase reaction product export rosuvastatin, periplasmatic, no gene assigned.
- rosuvastatin [extracellular space] <-> rosuvastatin [periplasm]. rosuvastatin diffusion extracellular to periplasm, no gene assigned.
- R-6-Hydroxywarfarin Glucuronate [extracellular space] <-> R-6-Hydroxywarfarin Glucuronate [periplasm]. R-6-Hydroxywarfarin Glucuronate diffusion extracellular to periplasm, no gene assigned.
- R-6-Hydroxywarfarin Glucuronate [periplasm] + proton [periplasm] -> R-6-Hydroxywarfarin Glucuronate [cytosol] + proton [cytosol]. Glucuronate transport in via proton symport R-6-Hydroxywarfarin Glucuronate, periplasmatic, no gene assigned.
- R-6-Hydroxywarfarin [cytosol] -> R-6-Hydroxywarfarin [periplasm]. beta-glucuronidase reaction product export R-6-Hydroxywarfarin, periplasmatic, no gene assigned.
- R-6-Hydroxywarfarin [extracellular space] <-> R-6-Hydroxywarfarin [periplasm]. R-6-Hydroxywarfarin diffusion extracellular to periplasm, no gene assigned.
- R-7-Hydroxy Warfarin Glucuronate [extracellular space] <-> R-7-Hydroxy Warfarin Glucuronate [periplasm]. R-7-Hydroxy Warfarin Glucuronate diffusion extracellular to periplasm, no gene assigned.
- R-7-Hydroxy Warfarin Glucuronate [periplasm] + proton [periplasm] -> R-7-Hydroxy Warfarin Glucuronate [cytosol] + proton [cytosol]. Glucuronate transport in via proton symport R-7-Hydroxy Warfarin Glucuronate, periplasmatic, no gene assigned.
- R-7-Hydroxywarfarin [cytosol] -> R-7-Hydroxywarfarin [periplasm]. beta-glucuronidase reaction product export R-7-Hydroxywarfarin, periplasmatic, no gene assigned.
- R-7-Hydroxywarfarin [extracellular space] <-> R-7-Hydroxywarfarin [periplasm]. R-7-Hydroxywarfarin diffusion extracellular to periplasm, no gene assigned.
- R-8-Hydroxywarfarin Glucuronate [extracellular space] <-> R-8-Hydroxywarfarin Glucuronate [periplasm]. R-8-Hydroxywarfarin Glucuronate diffusion extracellular to periplasm, no gene assigned.
- R-8-Hydroxywarfarin Glucuronate [periplasm] + proton [periplasm] -> R-8-Hydroxywarfarin Glucuronate [cytosol] + proton [cytosol]. Glucuronate transport in via proton symport R-8-Hydroxywarfarin Glucuronate, periplasmatic, no gene assigned.
- R-8-Hydroxywarfarin [cytosol] -> R-8-Hydroxywarfarin [periplasm]. beta-glucuronidase reaction product export R-8-Hydroxywarfarin, periplasmatic, no gene assigned.
- R-8-Hydroxywarfarin [extracellular space] <-> R-8-Hydroxywarfarin [periplasm]. R-8-Hydroxywarfarin diffusion extracellular to periplasm, no gene assigned.
- Salicin [extracellular space] <-> Salicin [periplasm]. Salicin diffusion extracellular to periplasm, no gene assigned.
- Phosphoenolpyruvate [cytosol] + Salicin [periplasm] -> Pyruvate [cytosol] + Salicin 6-phosphate [cytosol]. salicin transport via PEP:Pyr PTS, periplasmatic, no gene assigned.
- D-glucitol [extracellular space] <-> D-glucitol [periplasm]. D-glucitol diffusion extracellular to periplasm, no gene assigned.
- Phosphoenolpyruvate [cytosol] + D-glucitol [periplasm] -> Pyruvate [cytosol] + D-Sorbitol 6-phosphate [cytosol]. D sorbitol transport via PEPPyr PTS, periplasmatic, no gene assigned.
- Sb-611855 (Intermediate Of M3) [cytosol] -> Sb-611855 (Intermediate Of M3) [periplasm]. beta-glucuronidase reaction product export Sb-611855 (Intermediate Of M3), periplasmatic, no gene assigned.
- Sb-611855 (Intermediate Of M3) [extracellular space] <-> Sb-611855 (Intermediate Of M3) [periplasm]. Sb-611855 (Intermediate Of M3) diffusion extracellular to periplasm, no gene assigned.
- Sb_Y (Intermediate Of M4) [cytosol] -> Sb_Y (Intermediate Of M4) [periplasm]. beta-glucuronidase reaction product export Sb_Y (Intermediate Of M4), periplasmatic, no gene assigned.
- Sb_Y (Intermediate Of M4) [extracellular space] <-> Sb_Y (Intermediate Of M4) [periplasm]. Sb_Y (Intermediate Of M4) diffusion extracellular to periplasm, no gene assigned.